Metabolic pathways - Garra rufa (doctor fish) (part 9 of 12)
KEGG pathway grf01100
Organism: Garra rufa (doctor fish) (Eukaryotes > Animals > Fishes > Cypriniformes)
Derived from the reference map by orthology, which does not show that the pathway is active here.

Further reactions
  4-Guanidinobutanoate <=> 4-Aminobutanoate. 4-Guanidinobutanoate + H2O <=> 4-Aminobutanoate + Urea (R01990, EC 3.5.3.7). Catalysed by taurocyamine/4-guanidinobutanoate/3-guanidinopropanoate hydrolase: agmat (141290425).
  D-Arginine <=> 5-Guanidino-2-oxopentanoate. D-Arginine + H2O + Oxygen <=> 5-Guanidino-2-oxopentanoate + Ammonia + Hydrogen peroxide (R02923, EC 1.4.3.3). Catalysed by D-amino-acid oxidase: dao.3, 141335157.
  L-Citrulline <=> L-Arginine. 2 L-Arginine + 4 Oxygen + 3 NADPH + 3 H+ <=> 2 Nitric oxide + 2 L-Citrulline + 3 NADP+ + 4 H2O (R00557, EC 1.14.13.39). Catalysed by nitric-oxide synthase, brain: nos1.
  Pyridoxal phosphate <=> Pyridoxamine phosphate. Pyridoxamine phosphate + H2O + Oxygen <=> Pyridoxal phosphate + Ammonia + Hydrogen peroxide (R00277, EC 1.4.3.5). Catalysed by pyridoxamine 5'-phosphate oxidase: pnpo.
  Pyridoxamine phosphate <=> Pyridoxamine. ATP + Pyridoxamine <=> ADP + Pyridoxamine phosphate (R02493, EC 2.7.1.35). Catalysed by pyridoxine kinase: pdxkb, pdxka.
  Pyridoxamine phosphate <=> Pyridoxamine. Pyridoxamine + Orthophosphate <=> Pyridoxamine phosphate + H2O (R02494, EC 3.1.3.74). Catalysed by pyridoxal phosphatase: pdxp; pyridoxal phosphate phosphatase PHOSPHO2: phospho2.
  D-Gluconic acid <=> D-Glucono-1,5-lactone. D-Glucono-1,5-lactone + H2O <=> D-Gluconic acid (R01519, EC 3.1.1.17). Catalysed by gluconolactonase: rgn.
  Tryptamine <=> Indole-3-acetaldehyde. Tryptamine + H2O + Oxygen <=> Indole-3-acetaldehyde + Ammonia + Hydrogen peroxide (R02173, EC 1.4.3.22, 1.4.3.4). Catalysed by monoamine oxidase: maoa; diamine oxidase: aoc1 (141300562).
  Pregnenolone <=> 3beta-Hydroxypregn-5-en-20-one sulfate. Pregnenolone + Sulfate <=> 3beta-Hydroxypregn-5-en-20-one sulfate + H2O (R08942, EC 3.1.6.2). Catalysed by steryl-sulfatase: sts.
  17alpha-Hydroxyprogesterone <=> Androstenedione. 17alpha-Hydroxyprogesterone + [Reduced NADPH---hemoprotein reductase] + Oxygen <=> Androstenedione + Acetate + [Oxidized NADPH---hemoprotein reductase] + H2O (R08518, EC 1.14.14.32). Catalysed by steroid 17alpha-monooxygenase / 17alpha-hydroxyprogesterone deacetylase: 141325889, cyp17a1.
  Androstenedione <=> 11beta-Hydroxyandrost-4-ene-3,17-dione. 2 Reduced adrenal ferredoxin + Androstenedione + Oxygen + 2 H+ <=> 11beta-Hydroxyandrost-4-ene-3,17-dione + 2 Oxidized adrenal ferredoxin + H2O (R02725, EC 1.14.15.4). Catalysed by steroid 11beta-monooxygenase: cyp11c1.
  11beta-Hydroxyandrost-4-ene-3,17-dione <=> Adrenosterone. 11beta-Hydroxyandrost-4-ene-3,17-dione + NADP+ <=> Adrenosterone + NADPH + H+ (R04758, EC 1.1.1.146). Catalysed by corticosteroid 11-beta-dehydrogenase isozyme 1: hsd11b1la, 141344152, 141344185.
  Androstenedione <=> 5alpha-Androstane-3,17-dione. 5alpha-Androstane-3,17-dione + NADP+ <=> Androstenedione + NADPH + H+ (R10242, EC 1.3.1.22). Catalysed by 3-oxo-5-alpha-steroid 4-dehydrogenase 1: srd5a1, 141346042; 3-oxo-5-alpha-steroid 4-dehydrogenase 2: srd5a2b, srd5a2a; 3-oxo-5-alpha-steroid 4-dehydrogenase 3 / polyprenol reductase: srd5a3.
  5alpha-Androstane-3,17-dione <=> Dihydrotestosterone. 5alpha-Androstane-3,17-dione + NADPH + H+ <=> Dihydrotestosterone + NADP+ (R13220, EC 1.1.1.64). Catalysed by testosterone 17beta-dehydrogenase (NADP+): hsd17b3.
  Androsterone <=> 5alpha-Androstane-3,17-dione. Androsterone + NAD+ <=> 5alpha-Androstane-3,17-dione + NADH + H+ (R02476, EC 1.1.1.-). Catalysed by 11-cis-retinol dehydrogenase / 3alpha-hydroxysteroid dehydrogenase: rdh5.
  Androsterone <=> Androsterone glucuronide. Androsterone + UDP-glucuronate <=> Androsterone glucuronide + UDP (R02478, EC 2.4.1.17). Catalysed by glucuronosyltransferase: ugt5d1, ugt5g1, 141336216, 141340345, 141340448, ugt5f1.
  Progesterone <=> 11beta-Hydroxyprogesterone. Progesterone + 2 Reduced ferredoxin + Oxygen + 2 H+ <=> 11beta-Hydroxyprogesterone + 2 Oxidized ferredoxin + H2O (R02218, EC 1.14.15.4). Catalysed by steroid 11beta-monooxygenase: cyp11c1.
  11beta-Hydroxyprogesterone <=> Corticosterone. 11beta-Hydroxyprogesterone + [Reduced NADPH---hemoprotein reductase] + Oxygen <=> Corticosterone + [Oxidized NADPH---hemoprotein reductase] + H2O (R03849, EC 1.14.14.16). Catalysed by steroid 21-monooxygenase: cyp21a2.
  Dehydroepiandrosterone <=> Dehydroepiandrosterone sulfate. Dehydroepiandrosterone sulfate + H2O <=> Dehydroepiandrosterone + Sulfate (R03404, EC 3.1.6.2). Catalysed by steryl-sulfatase: sts.
  Estrone <=> Estradiol-17beta. Estradiol-17beta + NAD+ <=> Estrone + NADH + H+ (R02352, EC 1.1.1.62). Catalysed by 17beta-estradiol 17-dehydrogenase: hsd17b1 (141335875); 17beta-estradiol 17-dehydrogenase / very-long-chain 3-oxoacyl-CoA reductase: hsd17b12a (141301709), hsd17b12b (141331071), hsd20b2 (141335830); 17beta-estradiol 17-dehydrogenase / 3alpha(17beta)-hydroxysteroid dehydrogenase (NAD+): hsd17b2; 17beta-estradiol 17-dehydrogenase / 3alpha(17beta)-hydroxysteroid dehydrogenase (NAD+) / 3-oxoacyl-[acyl-carrier protein] reductase alpha subunit: hsd17b8; 17beta-estradiol 17-dehydrogenase / 3beta-hydroxysteroid 3-dehydrogenase: hsd17b7.
  Estradiol-17beta <=> 19-Oxotestosterone. 19-Oxotestosterone + Oxygen + [Reduced NADPH---hemoprotein reductase] <=> Estradiol-17beta + Formate + [Oxidized NADPH---hemoprotein reductase] + H2O (R03087, EC 1.14.14.14). Catalysed by aromatase: cyp19a1b, cyp19a1a.
  19-Oxotestosterone <=> 19-Hydroxytestosterone. 19-Hydroxytestosterone + [Reduced NADPH---hemoprotein reductase] + Oxygen <=> 19-Oxotestosterone + [Oxidized NADPH---hemoprotein reductase] + 2 H2O (R04761, EC 1.14.14.14). Catalysed by aromatase: cyp19a1b, cyp19a1a.
  19-Hydroxytestosterone <=> Testosterone. Testosterone + [Reduced NADPH---hemoprotein reductase] + Oxygen <=> 19-Hydroxytestosterone + [Oxidized NADPH---hemoprotein reductase] + H2O (R02501, EC 1.14.14.14). Catalysed by aromatase: cyp19a1b, cyp19a1a.
  Testosterone <=> Androstenediol. Testosterone + H+ + NADH <=> Androstenediol + NAD+ (R02499, EC 1.1.1.145, 5.3.3.1). Catalysed by 3beta-hydroxy-Delta5-steroid dehydrogenase / steroid Delta-isomerase: hsd3b1.
  Estriol <=> 16alpha-Hydroxyestrone. Estriol + NAD+ <=> 16alpha-Hydroxyestrone + NADH + H+ (R04681, EC 1.1.1.62). Catalysed by 17beta-estradiol 17-dehydrogenase: hsd17b1; 17beta-estradiol 17-dehydrogenase / very-long-chain 3-oxoacyl-CoA reductase: hsd17b12a, hsd17b12b, hsd20b2; 17beta-estradiol 17-dehydrogenase / 3alpha(17beta)-hydroxysteroid dehydrogenase (NAD+): hsd17b2; 17beta-estradiol 17-dehydrogenase / 3alpha(17beta)-hydroxysteroid dehydrogenase (NAD+) / 3-oxoacyl-[acyl-carrier protein] reductase alpha subunit: hsd17b8; 17beta-estradiol 17-dehydrogenase / 3beta-hydroxysteroid 3-dehydrogenase: hsd17b7.
  Estriol <=> 16alpha-Hydroxyestrone. Estriol + NADP+ <=> 16alpha-Hydroxyestrone + NADPH + H+ (R04682, EC 1.1.1.62). Catalysed by 17beta-estradiol 17-dehydrogenase: hsd17b1; 17beta-estradiol 17-dehydrogenase / very-long-chain 3-oxoacyl-CoA reductase: hsd17b12a, hsd17b12b, hsd20b2; 17beta-estradiol 17-dehydrogenase / 3alpha(17beta)-hydroxysteroid dehydrogenase (NAD+): hsd17b2; 17beta-estradiol 17-dehydrogenase / 3alpha(17beta)-hydroxysteroid dehydrogenase (NAD+) / 3-oxoacyl-[acyl-carrier protein] reductase alpha subunit: hsd17b8; 17beta-estradiol 17-dehydrogenase / 3beta-hydroxysteroid 3-dehydrogenase: hsd17b7.
  Estrone <=> Estradiol-17beta. Estradiol-17beta + NADP+ <=> Estrone + NADPH + H+ (R02353, EC 1.1.1.62). Catalysed by 17beta-estradiol 17-dehydrogenase: hsd17b1; 17beta-estradiol 17-dehydrogenase / very-long-chain 3-oxoacyl-CoA reductase: hsd17b12a, hsd17b12b, hsd20b2; 17beta-estradiol 17-dehydrogenase / 3alpha(17beta)-hydroxysteroid dehydrogenase (NAD+): hsd17b2; 17beta-estradiol 17-dehydrogenase / 3alpha(17beta)-hydroxysteroid dehydrogenase (NAD+) / 3-oxoacyl-[acyl-carrier protein] reductase alpha subunit: hsd17b8; 17beta-estradiol 17-dehydrogenase / 3beta-hydroxysteroid 3-dehydrogenase: hsd17b7.
  Thymine <=> Thymidine. Thymidine + Orthophosphate <=> Thymine + 2-Deoxy-D-ribose 1-phosphate (R01570, EC 2.4.2.4). Catalysed by thymidine phosphorylase: tymp (141333581).
  Thymidine <=> dTMP. ATP + Thymidine <=> ADP + dTMP (R01567, EC 2.7.1.21). Catalysed by thymidine kinase: tk1 (141294121), tk2 (141331021).
  dTMP <=> dTDP. dTDP + H2O <=> dTMP + Orthophosphate (R02092, EC 3.6.1.5). Catalysed by apyrase: entpd1, entpd3, entpd8.
  dTDP <=> dTTP. dTTP + H2O <=> dTDP + Orthophosphate (R02095, EC 3.6.1.5). Catalysed by apyrase: entpd1, entpd3, entpd8.
  dTTP <=> dTMP. dTTP + H2O <=> dTMP + Diphosphate (R11323, EC 3.6.1.9, 3.6.1.-). Catalysed by ectonucleotide pyrophosphatase/phosphodiesterase family member 1/3: 141348628; putative bifunctional nucleoside triphosphate pyrophosphatase / methyltransferase: asmtl.
  Thymidine <=> dTMP. dTMP + H2O <=> Thymidine + Orthophosphate (R01569, EC 3.1.3.5, 3.1.3.89). Catalysed by 5'-nucleotidase: nt5c1aa, 141292836, nt5c1ab, 141298152, nt5c2l1, 141301875, 141325264, nt5c2a, nt5c1ba, nt5c1bb; 5'-deoxynucleotidase: hddc2; 5'-nucleotidase: nt5e.
  iGb4-Cer + UDP-N-acetyl-D-galactosamine <=> (Gal)2 (GalNAc)2 (Glc)1 (Cer)1. UDP-N-acetyl-D-galactosamine + iGb4-Cer <=> UDP + G02977 (R11322, EC 2.4.1.88). Catalysed by globoside alpha-N-acetylgalactosaminyltransferase: 141334854.
  Thomsen-Friedenreich antigen <=> Sialyl T antigen. CMP-N-acetylneuraminate + Thomsen-Friedenreich antigen <=> CMP + Sialyl T antigen (R05913, EC 2.4.3.4). Catalysed by beta-galactoside alpha-2,3-sialyltransferase (sialyltransferase 4A): 141347150; beta-galactoside alpha-2,3-sialyltransferase (sialyltransferase 4B): st3gal2 (141345725).
  Sialyl T antigen <=> (Gal)1 (GalNAc)1 (Neu5Ac)2 (Ser/Thr)1. CMP-N-acetylneuraminate + Sialyl T antigen <=> CMP + G00027 (R05914, EC 2.4.3.3, 2.4.3.7). Catalysed by N-acetylgalactosaminide alpha-2,6-sialyltransferase (sialyltransferase 7D): st6galnac4 (141292315); alpha-N-acetylgalactosaminide alpha-2,6-sialyltransferase (sialyltransferase 7A): st6galnac1.2 (141297440), st6galnac1.1 (141297948); alpha-N-acetylgalactosaminide alpha-2,6-sialyltransferase (sialyltransferase 7B): st6galnac (141297378).
  (GalNAc)1 (GlcNAc)1 (Ser/Thr)1 <=> (Gal)1 (GalNAc)1 (GlcNAc)1 (Ser/Thr)1. UDP-D-galactose + G00031 <=> UDP + G00032 (R07628, EC 2.4.1.-). Catalysed by beta-1,4-galactosyltransferase 5: b4galt5.
  Biotin <=> Biotinyl-5'-AMP. ATP + Biotin <=> Diphosphate + Biotinyl-5'-AMP (R01074, EC 6.3.4.10, 6.3.4.11, 6.3.4.15, 6.3.4.9). Catalysed by biotin---protein ligase: hlcs (141299445).
  Biotinyl-5'-AMP <=> Holo-[carboxylase]. Biotinyl-5'-AMP + Apo-[carboxylase] <=> AMP + Holo-[carboxylase] (R05145, EC 6.3.4.10, 6.3.4.11, 6.3.4.15, 6.3.4.9). Catalysed by biotin---protein ligase: hlcs.
  HCO3- <=> CO2. HCO3- + H+ <=> CO2 + H2O (R10092, EC 4.2.1.1). Catalysed by carbonic anhydrase: ca9 (141299141), car15 (141299689), ca5a (141301143), ca12 (141301679), ca7 (141331018), ca14 (141343072), ca8 (141344174); carbonic anhydrase 2: ca2 (141300112), cahz (141344203); carbonic anhydrase 4: 141284901, 141285350, ca4c (141291903), 141335704, 141335809.
  Starch <=> Dextrin. Starch <=> Dextrin + Maltose (R02112, EC 3.2.1.1). Catalysed by alpha-amylase: amy2al1 (141295692), amy2a (141344240).
  Maltodextrin <=> Maltose. Maltodextrin + H2O <=> Maltose (R11262, EC 3.2.1.1). Catalysed by alpha-amylase: amy2al1, amy2a.
  Maltose <=> D-Glucose. Maltose + H2O <=> 2 D-Glucose (R00028, EC 3.2.1.20). Catalysed by lysosomal alpha-glucosidase: gaa2, 141337005, 141337033; neutral alpha-glucosidase C: ganc.
  6-Pyruvoyltetrahydropterin <=> 6-Lactoyl-5,6,7,8-tetrahydropterin. 6-Lactoyl-5,6,7,8-tetrahydropterin + NADP+ <=> 6-Pyruvoyltetrahydropterin + NADPH + H+ (R04285, EC 1.1.1.184, 1.1.1.21). Catalysed by aldehyde reductase: akr1b1.2; carbonyl reductase 1: cbr1l (141292473), cbr1 (141336672).
  6-Lactoyl-5,6,7,8-tetrahydropterin <=> Tetrahydrobiopterin. Tetrahydrobiopterin + NADP+ <=> 6-Lactoyl-5,6,7,8-tetrahydropterin + NADPH + H+ (R01813, EC 1.1.1.153). Catalysed by sepiapterin reductase: 141286738, sprb, spra.
  Tetrahydrobiopterin <=> Dihydrobiopterin. Dihydrobiopterin + NADH + H+ <=> Tetrahydrobiopterin + NAD+ (R01793, EC 1.5.1.34). Catalysed by dihydropteridine reductase: qdpra (141288573).
  7,8-Dihydrobiopterin <=> Sepiapterin. 7,8-Dihydrobiopterin + NADP+ <=> Sepiapterin + NADPH + H+ (R02975, EC 1.1.1.153, 1.1.1.184). Catalysed by sepiapterin reductase: 141286738, sprb, spra; carbonyl reductase 1: cbr1l, cbr1.
  Tetrahydrobiopterin <=> Dihydrobiopterin. Dihydrobiopterin + NADPH + H+ <=> Tetrahydrobiopterin + NADP+ (R01794, EC 1.5.1.34). Catalysed by dihydropteridine reductase: qdpra.
  Tetrahydrobiopterin <=> 4a-Hydroxytetrahydrobiopterin. L-Phenylalanine + Tetrahydrobiopterin + Oxygen <=> L-Tyrosine + 4a-Hydroxytetrahydrobiopterin (R07211, EC 1.14.16.1). Catalysed by phenylalanine-4-hydroxylase: pah.
  4a-Hydroxytetrahydrobiopterin <=> Dihydrobiopterin. 4a-Hydroxytetrahydrobiopterin <=> Dihydrobiopterin + H2O (R04734, EC 4.2.1.96). Catalysed by 4a-hydroxytetrahydrobiopterin dehydratase: 141292389, pcbd1 (141326287).
  Tetrahydrobiopterin <=> 4a-Hydroxytetrahydrobiopterin. L-Tyrosine + Tetrahydrobiopterin + Oxygen <=> 3,4-Dihydroxy-L-phenylalanine + 4a-Hydroxytetrahydrobiopterin (R07212, EC 1.14.16.2). Catalysed by tyrosine 3-monooxygenase: th, th2.
  Tetrahydrobiopterin <=> 4a-Hydroxytetrahydrobiopterin. L-Tryptophan + Tetrahydrobiopterin + Oxygen <=> 5-Hydroxy-L-tryptophan + 4a-Hydroxytetrahydrobiopterin (R07213, EC 1.14.16.4). Catalysed by tryptophan 5-monooxygenase: tph1a, tph1b, tph2.
  Tetrahydrobiopterin <=> 6-(1'-Hydroxy-2'-oxopropyl)-tetrahydropterin. Tetrahydrobiopterin + NADP+ <=> 6-(1'-Hydroxy-2'-oxopropyl)-tetrahydropterin + NADPH + H+ (R11764, EC 1.1.1.21). Catalysed by aldehyde reductase: akr1b1.2.
  6-(1'-Hydroxy-2'-oxopropyl)-tetrahydropterin <=> 6-Pyruvoyltetrahydropterin. 6-(1'-Hydroxy-2'-oxopropyl)-tetrahydropterin + NADP+ <=> 6-Pyruvoyltetrahydropterin + NADPH + H+ (R11763, EC 1.1.1.153). Catalysed by sepiapterin reductase: 141286738, sprb, spra.
  Tetrahydrobiopterin <=> 7,8-Dihydrobiopterin. Tetrahydrobiopterin + NADP+ <=> 7,8-Dihydrobiopterin + NADPH + H+ (R11765, EC 1.5.1.3). Catalysed by dihydrofolate reductase: dhfr, 141345766.
  Naringenin <=> Naringenin 7-O-beta-D-glucoside. Naringenin 7-O-beta-D-glucoside + H2O <=> Naringenin + beta-D-Glucose (R13081, EC 3.2.1.21). Catalysed by beta-glucosidase: gba3, 141332341.
  N-Acetylneuraminate <=> N-Acetyl-D-mannosamine. N-Acetylneuraminate <=> N-Acetyl-D-mannosamine + Pyruvate (R01811, EC 4.1.3.3). Catalysed by N-acetylneuraminate lyase: npl (141287415).
  Tyramine <=> 4-Hydroxyphenylacetaldehyde. Tyramine + H2O + Oxygen <=> 4-Hydroxyphenylacetaldehyde + Ammonia + Hydrogen peroxide (R02382, EC 1.4.3.21, 1.4.3.4). Catalysed by monoamine oxidase: maoa; primary-amine oxidase: aoc2.
  Very-long-chain acyl-CoA <=> Very-long-chain trans-2,3-dehydroacyl-CoA. Very-long-chain acyl-CoA + NADP+ <=> Very-long-chain trans-2,3-dehydroacyl-CoA + NADPH + H+ (R10828, EC 1.3.1.93). Catalysed by very-long-chain enoyl-CoA reductase: tecrl2a (141300267), 141305397, tecra (141332728), tecrb (141336660), tecrl2b (141344780).
  1,3-Diaminopropane <=> 3-Aminopropanal. 1,3-Diaminopropane + Oxygen + H2O <=> 3-Aminopropanal + Ammonia + Hydrogen peroxide (R03139, EC 1.4.3.21). Catalysed by primary-amine oxidase: aoc2.
  (S)-4-Hydroxymandelonitrile <=> Dhurrin. Dhurrin + H2O <=> (S)-4-Hydroxymandelonitrile + beta-D-Glucose (R10035, EC 3.2.1.21). Catalysed by beta-glucosidase: gba3, 141332341.
  Sphinganine <=> Sphinganine 1-phosphate. ATP + Sphinganine <=> ADP + Sphinganine 1-phosphate (R02976, EC 2.7.1.91). Catalysed by sphingosine kinase: sphk1, sphk2, 141347676.
  Sphinganine 1-phosphate <=> Ethanolamine phosphate. Sphinganine 1-phosphate <=> Ethanolamine phosphate + Hexadecanal (R02464, EC 4.1.2.27). Catalysed by sphinganine-1-phosphate aldolase: sgpl1.
  Ethanolamine phosphate <=> Acetaldehyde. Ethanolamine phosphate + H2O <=> Acetaldehyde + Ammonia + Orthophosphate (R00748, EC 4.2.3.2). Catalysed by ethanolamine-phosphate phospho-lyase: etnppl (141330957).
  Sphinganine <=> Dihydroceramide. Dihydroceramide + H2O <=> Fatty acid + Sphinganine (R06518, EC 3.5.1.23). Catalysed by dihydroceramidase: acer3 (141299216); acid ceramidase: asah1a, asah1b; neutral ceramidase: asah2.
  Sphinganine <=> Sphinganine 1-phosphate. Sphinganine 1-phosphate + H2O <=> Sphinganine + Orthophosphate (R06520, EC 3.1.3.4). Catalysed by phospholipid phosphatase: plpp3, 141286965, 141288765, plpp1a, ppap2d, plpp2b, plpp2a, 141345981; sphingosine-1-phosphate phosphatase 1: sgpp1a (141283523), sgpp1b (141325197).
  Phytosphingosine <=> Phytoceramide. Phytoceramide + H2O <=> Fatty acid + Phytosphingosine (R06528, EC 3.5.1.23). Catalysed by acid ceramidase: asah1a, asah1b; neutral ceramidase: asah2.
  N-Acylsphingosine <=> Ceramide 1-phosphate. ATP + N-Acylsphingosine <=> ADP + Ceramide 1-phosphate (R01495, EC 2.7.1.138). Catalysed by ceramide kinase: 141291262, cerk (141333794).
  N-Acylsphingosine <=> Sphingosine. Acyl-CoA + Sphingosine <=> CoA + N-Acylsphingosine (R01496, EC 2.3.1.291, 2.3.1.297, 2.3.1.298, 2.3.1.299). Catalysed by sphingoid base N-stearoyltransferase: cers1; sphingoid base N-palmitoyltransferase: cers6; very-long-chain ceramide synthase: cers2a, cers4a, cers2b, 141344119; very-long-chain ceramide synthase / ultra-long-chain ceramide synthase: cers3a, cers3b.
  Sphingosine <=> Psychosine. UDP-alpha-D-galactose + Sphingosine <=> UDP + Psychosine (R01928, EC 2.4.1.47). Catalysed by ceramide galactosyltransferase: ugt8.
  Sphingosine <=> Sphingosine 1-phosphate. Sphingosine 1-phosphate + H2O <=> Sphingosine + Orthophosphate (R06521, EC 3.1.3.4). Catalysed by phospholipid phosphatase: plpp3, 141286965, 141288765, plpp1a, ppap2d, plpp2b, plpp2a, 141345981; sphingosine-1-phosphate phosphatase 1: sgpp1a, sgpp1b.
  N-Acylsphingosine <=> Glucosylceramide. Glucosylceramide + H2O <=> D-Glucose + N-Acylsphingosine (R01498, EC 3.2.1.45). Catalysed by glucosylceramidase: gba1 (141342635); non-lysosomal glucosylceramidase: gba2 (141332109).
  N-Acylsphingosine <=> Sphingomyelin. Sphingomyelin + H2O <=> N-Acylsphingosine + Choline phosphate (R02541, EC 3.1.4.12). Catalysed by sphingomyelin phosphodiesterase: smpd1 (141299252); sphingomyelin phosphodiesterase 2: smpd2a (141291399), smpd2b (141347325); sphingomyelin phosphodiesterase 3: 141342937, smpd5 (141342938); sphingomyelin phosphodiesterase 4: smpd4 (141292166).
  Galactosylceramide <=> GM4. Galactosylceramide + N-Acetylneuraminate <=> GM4 + H2O (R04018, EC 3.2.1.18). Catalysed by sialidase-2/3/4: neu4 (141285171), 141292252, neu3.1 (141292260), neu3.3 (141292468).
  Galactosylceramide <=> Sulfatide. Sulfatide + H2O <=> Galactosylceramide + Sulfate (R04856, EC 3.1.6.8). Catalysed by arylsulfatase A: arsa (141345745).
  N-Acylsphingosine <=> Ceramide 1-phosphate. Ceramide 1-phosphate + H2O <=> N-Acylsphingosine + Orthophosphate (R06522, EC 3.1.3.4). Catalysed by phospholipid phosphatase: plpp3, 141286965, 141288765, plpp1a, ppap2d, plpp2b, plpp2a, 141345981; sphingosine-1-phosphate phosphatase 1: sgpp1a, sgpp1b.
  N-Acylsphingosine <=> Sphingomyelin. N-Acylsphingosine + Phosphatidylcholine <=> Sphingomyelin + 1,2-Diacyl-sn-glycerol (R08969, EC 2.7.8.27). Catalysed by sphingomyelin synthase / ceramide phosphoethanolamine synthase / phosphatidylethanolamine phospholipase C: sgms1a (141295494), sgms1b (141297966), sgms2a (141337057).
  S-(Hydroxymethyl)glutathione <=> S-Formylglutathione. S-(Hydroxymethyl)glutathione + NAD+ <=> S-Formylglutathione + NADH + H+ (R06983, EC 1.1.1.284). Catalysed by S-(hydroxymethyl)glutathione dehydrogenase / alcohol dehydrogenase: adh8b.
  S-Formylglutathione <=> Formate. S-Formylglutathione + H2O <=> Formate + Glutathione (R00527, EC 3.1.2.12). Catalysed by S-formylglutathione hydrolase: esd (141341192).
  (GlcNAc)2 (Man)5 (Asn)1 <=> (GlcNAc)3 (Man)5 (Asn)1. UDP-N-acetyl-D-glucosamine + G00012 <=> UDP + G00013 (R05983, EC 2.4.1.101). Catalysed by alpha-1,3-mannosyl-glycoprotein beta-1,2-N-acetylglucosaminyltransferase: mgat1a (141284856), mgat1b (141289757).
  (GalNAc)2 (GlcA)1 (S)2 <=> DWA-2. G12336 + H2O <=> DWA-2 + N-Acetylgalactosamine 4-sulfate (R07825, EC 3.2.1.35). Catalysed by hyaluronoglucosaminidase: 141287474.
  Molybdoenzyme molybdenum cofactor <=> Thio-molybdenum cofactor. Molybdoenzyme molybdenum cofactor + L-Cysteine + Reduced acceptor + H+ <=> Thio-molybdenum cofactor + L-Alanine + H2O + Acceptor (R11583, EC 2.8.1.9). Catalysed by molybdenum cofactor sulfurtransferase: mocos (141326408).
  Dopamine <=> 3,4-Dihydroxyphenylacetaldehyde. Dopamine + H2O + Oxygen <=> 3,4-Dihydroxyphenylacetaldehyde + Ammonia + Hydrogen peroxide (R04300, EC 1.4.3.21, 1.4.3.4). Catalysed by monoamine oxidase: maoa; primary-amine oxidase: aoc2.
  Dopamine <=> 3-Methoxytyramine. S-Adenosyl-L-methionine + Dopamine <=> S-Adenosyl-L-homocysteine + 3-Methoxytyramine (R04301, EC 2.1.1.6). Catalysed by catechol O-methyltransferase: tomt (141284199), comta (141287450), comtb (141293336).
  3-Methoxytyramine <=> 3-Methoxy-4-hydroxyphenylacetaldehyde. 3-Methoxytyramine + H2O + Oxygen <=> 3-Methoxy-4-hydroxyphenylacetaldehyde + Hydrogen peroxide + Ammonia (R04890, EC 1.4.3.4). Catalysed by monoamine oxidase: maoa.
  3-Methoxy-4-hydroxyphenylacetaldehyde <=> Homovanillate. 3-Methoxy-4-hydroxyphenylacetaldehyde + NAD+ + H2O <=> Homovanillate + NADH + H+ (R04888, EC 1.2.1.5). Catalysed by aldehyde dehydrogenase (NAD(P)+): aldh3b1.
  Homovanillate <=> 3,4-Dihydroxyphenylacetate. S-Adenosyl-L-methionine + 3,4-Dihydroxyphenylacetate <=> S-Adenosyl-L-homocysteine + Homovanillate (R03304, EC 2.1.1.6). Catalysed by catechol O-methyltransferase: tomt, comta, comtb.
  3-Methoxy-4-hydroxyphenylacetaldehyde <=> Homovanillate. 3-Methoxy-4-hydroxyphenylacetaldehyde + NADP+ + H2O <=> Homovanillate + NADPH + H+ (R04889, EC 1.2.1.5). Catalysed by aldehyde dehydrogenase (NAD(P)+): aldh3b1.
  gamma-L-Glutamyl-L-cysteine <=> 5-Oxoproline + L-Cysteine (R02743, EC 4.3.2.9). Catalysed by gamma-glutamylcyclotransferase: ggcta (141289411), ggctb (141343413).
  5-Oxoproline <=> L-Glutamate. ATP + 5-Oxoproline + 2 H2O <=> ADP + Orthophosphate + L-Glutamate (R00251, EC 3.5.2.9). Catalysed by 5-oxoprolinase (ATP-hydrolysing): oplah (141297715).
  Propanoate <=> Propanoyl-CoA. ATP + Propanoate + CoA <=> AMP + Diphosphate + Propanoyl-CoA (R00925, EC 6.2.1.1, 6.2.1.17). Catalysed by acetyl-CoA synthetase: 141290832, 141343827; propionyl-CoA synthetase: acss3 (141333299).
  D-Tagatose 6-phosphate <=> D-Tagatose 1,6-bisphosphate. D-Tagatose 6-phosphate + ATP <=> D-Tagatose 1,6-bisphosphate + ADP (R03236, EC 2.7.1.11). Catalysed by 6-phosphofructokinase 1: pfkma, pfkpa, pfkla, pfkpb, pfkmb.
  D-Tagatose 6-phosphate <=> D-Tagatose 1,6-bisphosphate. CTP + D-Tagatose 6-phosphate <=> CDP + D-Tagatose 1,6-bisphosphate (R03237, EC 2.7.1.11). Catalysed by 6-phosphofructokinase 1: pfkma, pfkpa, pfkla, pfkpb, pfkmb.
  D-Tagatose 6-phosphate <=> D-Tagatose 1,6-bisphosphate. UTP + D-Tagatose 6-phosphate <=> UDP + D-Tagatose 1,6-bisphosphate (R03238, EC 2.7.1.11). Catalysed by 6-phosphofructokinase 1: pfkma, pfkpa, pfkla, pfkpb, pfkmb.
  D-Tagatose 6-phosphate <=> D-Tagatose 1,6-bisphosphate. ITP + D-Tagatose 6-phosphate <=> IDP + D-Tagatose 1,6-bisphosphate (R03239, EC 2.7.1.11). Catalysed by 6-phosphofructokinase 1: pfkma, pfkpa, pfkla, pfkpb, pfkmb.
  D-myo-Inositol 1,4,5-trisphosphate <=> 1D-myo-Inositol 1,4-bisphosphate. D-myo-Inositol 1,4,5-trisphosphate + H2O <=> 1D-myo-Inositol 1,4-bisphosphate + Orthophosphate (R03394, EC 3.1.3.56). Catalysed by inositol polyphosphate 5-phosphatase INPP5A: inpp5l; inositol polyphosphate 5-phosphatase INPP5J/K: inpp5ka, inpp5ja, inpp5kb, inpp5jb.
  1D-myo-Inositol 1,4-bisphosphate <=> myo-Inositol 4-phosphate. 1D-myo-Inositol 1,4-bisphosphate + H2O <=> myo-Inositol 4-phosphate + Orthophosphate (R03393, EC 3.1.3.57). Catalysed by inositol polyphosphate 1-phosphatase: inpp1.
  D-myo-Inositol 1,4,5-trisphosphate <=> 1D-myo-Inositol 1,3,4,5-tetrakisphosphate. 1D-myo-Inositol 1,3,4,5-tetrakisphosphate + H2O <=> D-myo-Inositol 1,4,5-trisphosphate + Orthophosphate (R03434, EC 3.1.3.62). Catalysed by multiple inositol-polyphosphate phosphatase / 2,3-bisphosphoglycerate 3-phosphatase: minpp1a.
  1D-myo-Inositol 1,3,4,5-tetrakisphosphate <=> 1D-myo-Inositol 1,3,4-trisphosphate. ATP + 1D-myo-Inositol 1,3,4-trisphosphate <=> ADP + 1D-myo-Inositol 1,3,4,5-tetrakisphosphate (R03428, EC 2.7.1.159). Catalysed by inositol-1,3,4-trisphosphate 5/6-kinase / inositol-tetrakisphosphate 1-kinase: itpk1b.
  D-myo-Inositol 1,4,5-trisphosphate <=> 1D-myo-Inositol 1,4,5,6-tetrakisphosphate. ATP + D-myo-Inositol 1,4,5-trisphosphate <=> ADP + 1D-myo-Inositol 1,4,5,6-tetrakisphosphate (R05800, EC 2.7.1.151). Catalysed by inositol-polyphosphate multikinase: ipmkb.
  1D-myo-Inositol 1,4,5,6-tetrakisphosphate <=> 1D-myo-Inositol 1,3,4,5,6-pentakisphosphate. ATP + 1D-myo-Inositol 1,4,5,6-tetrakisphosphate <=> ADP + 1D-myo-Inositol 1,3,4,5,6-pentakisphosphate (R05801, EC 2.7.1.151). Catalysed by inositol-polyphosphate multikinase: ipmkb.
  Putrescine <=> 4-Aminobutyraldehyde. Putrescine + Oxygen + H2O <=> 4-Aminobutyraldehyde + Ammonia + Hydrogen peroxide (R01151, EC 1.4.3.22). Catalysed by diamine oxidase: aoc1.
  4-Aminobutyraldehyde <=> 4-Aminobutanoate. 4-Aminobutyraldehyde + NADP+ + H2O <=> 4-Aminobutanoate + NADPH + H+ (R01986, EC 1.2.1.3). Catalysed by aldehyde dehydrogenase (NAD+): aldh3a2a, aldh3a1, aldh3a2b, aldh2.2, aldh16a1; aldehyde dehydrogenase family 9 member A1: aldh9a1a.1, aldh9a1b; aldehyde dehydrogenase family 7 member A1: aldh7a1.
  4-Aminobutyraldehyde <=> 4-Aminobutanoate. 4-Aminobutyraldehyde + NAD+ + H2O <=> 4-Aminobutanoate + NADH + H+ (R02549, EC 1.2.1.3). Catalysed by aldehyde dehydrogenase (NAD+): aldh3a2a, aldh3a1, aldh3a2b, aldh2.2, aldh16a1; aldehyde dehydrogenase family 9 member A1: aldh9a1a.1, aldh9a1b; aldehyde dehydrogenase family 7 member A1: aldh7a1.
  N-Methylputrescine <=> 1-Methylpyrrolinium. N-Methylputrescine + Oxygen + H+ <=> 1-Methylpyrrolinium + Hydrogen peroxide + Ammonia (R04027, EC 1.4.3.21). Catalysed by primary-amine oxidase: aoc2.
  Spermidine <=> Spermine. S-Adenosylmethioninamine + Spermidine <=> 5'-Methylthioadenosine + Spermine (R02869, EC 2.5.1.22). Catalysed by spermine synthase: sms (141292703).
  5-Hydroxy-L-tryptophan <=> 5-Hydroxy-N-formylkynurenine. 5-Hydroxy-L-tryptophan + Oxygen <=> 5-Hydroxy-N-formylkynurenine (R02702, EC 1.13.11.52). Catalysed by indoleamine 2,3-dioxygenase: ido1.
  5-Hydroxy-N-formylkynurenine <=> 5-Hydroxykynurenine. 5-Hydroxy-N-formylkynurenine + H2O <=> 5-Hydroxykynurenine + Formate (R04911, EC 3.5.1.9). Catalysed by arylformamidase: afmid.
  L-Noradrenaline <=> 3,4-Dihydroxymandelaldehyde. L-Noradrenaline + H2O + Oxygen <=> 3,4-Dihydroxymandelaldehyde + Ammonia + Hydrogen peroxide (R02532, EC 1.4.3.4). Catalysed by monoamine oxidase: maoa.
  3,4-Dihydroxymandelaldehyde <=> L-Adrenaline. L-Adrenaline + H2O + Oxygen <=> 3,4-Dihydroxymandelaldehyde + Methylamine + Hydrogen peroxide (R02919, EC 1.4.3.4). Catalysed by monoamine oxidase: maoa.
  L-Adrenaline <=> L-Metanephrine. S-Adenosyl-L-methionine + L-Adrenaline <=> S-Adenosyl-L-homocysteine + L-Metanephrine (R02920, EC 2.1.1.6). Catalysed by catechol O-methyltransferase: tomt, comta, comtb.
  L-Metanephrine <=> 3-Methoxy-4-hydroxyphenylglycolaldehyde. L-Metanephrine + H2O + Oxygen <=> 3-Methoxy-4-hydroxyphenylglycolaldehyde + Hydrogen peroxide + Methylamine (R04894, EC 1.4.3.4). Catalysed by monoamine oxidase: maoa.
  3-Methoxy-4-hydroxyphenylglycolaldehyde <=> 3-Methoxy-4-hydroxymandelate. 3-Methoxy-4-hydroxyphenylglycolaldehyde + NAD+ + H2O <=> 3-Methoxy-4-hydroxymandelate + NADH + H+ (R04891, EC 1.2.1.5). Catalysed by aldehyde dehydrogenase (NAD(P)+): aldh3b1.
  3-Methoxy-4-hydroxyphenylglycolaldehyde <=> 3-Methoxy-4-hydroxymandelate. 3-Methoxy-4-hydroxyphenylglycolaldehyde + NADP+ + H2O <=> 3-Methoxy-4-hydroxymandelate + NADPH + H+ (R04892, EC 1.2.1.5). Catalysed by aldehyde dehydrogenase (NAD(P)+): aldh3b1.
  3,4-Dihydroxymandelaldehyde <=> 3,4-Dihydroxyphenylethyleneglycol. 3,4-Dihydroxyphenylethyleneglycol + NAD+ <=> 3,4-Dihydroxymandelaldehyde + NADH + H+ (R04880, EC 1.1.1.1). Catalysed by S-(hydroxymethyl)glutathione dehydrogenase / alcohol dehydrogenase: adh8b.
  3,4-Dihydroxyphenylethyleneglycol <=> 3-Methoxy-4-hydroxyphenylethyleneglycol. S-Adenosyl-L-methionine + 3,4-Dihydroxyphenylethyleneglycol <=> S-Adenosyl-L-homocysteine + 3-Methoxy-4-hydroxyphenylethyleneglycol (R04881, EC 2.1.1.6). Catalysed by catechol O-methyltransferase: tomt, comta, comtb.
  3,4-Dihydroxymandelaldehyde <=> 3,4-Dihydroxymandelate. 3,4-Dihydroxymandelaldehyde + NAD+ + H2O <=> 3,4-Dihydroxymandelate + NADH + H+ (R04882, EC 1.2.1.5). Catalysed by aldehyde dehydrogenase (NAD(P)+): aldh3b1.
  3,4-Dihydroxymandelate <=> 3-Methoxy-4-hydroxymandelate. S-Adenosyl-L-methionine + 3,4-Dihydroxymandelate <=> S-Adenosyl-L-homocysteine + 3-Methoxy-4-hydroxymandelate (R04887, EC 2.1.1.6). Catalysed by catechol O-methyltransferase: tomt, comta, comtb.
  3,4-Dihydroxymandelaldehyde <=> 3,4-Dihydroxymandelate. 3,4-Dihydroxymandelaldehyde + NADP+ + H2O <=> 3,4-Dihydroxymandelate + NADPH + H+ (R04883, EC 1.2.1.5). Catalysed by aldehyde dehydrogenase (NAD(P)+): aldh3b1.
  L-Noradrenaline <=> L-Normetanephrine. S-Adenosyl-L-methionine + L-Noradrenaline <=> S-Adenosyl-L-homocysteine + L-Normetanephrine (R02534, EC 2.1.1.6). Catalysed by catechol O-methyltransferase: tomt, comta, comtb.
  L-Normetanephrine <=> 3-Methoxy-4-hydroxyphenylglycolaldehyde. L-Normetanephrine + H2O + Oxygen <=> 3-Methoxy-4-hydroxyphenylglycolaldehyde + Ammonia + Hydrogen peroxide (R04893, EC 1.4.3.4). Catalysed by monoamine oxidase: maoa.
  L-Glutamate 5-semialdehyde <=> L-Glutamate. L-Glutamate 5-semialdehyde + NAD+ + H2O <=> L-Glutamate + NADH + H+ (R00245, EC 1.2.1.88). Catalysed by 1-pyrroline-5-carboxylate dehydrogenase: aldh4a1.
